Organism: Rattus norvegicus
Category: Metabolic
Propagated by homology from PW018579

## Summary
A triglyceride (TG, triacylglycerol, TAG, or triacylglyceride) is an ester derived from glycerol and three fatty acids. Triglycerides are the main constituents of body fat in humans and other animals, as well as vegetable fat. They are also present in the blood to enable the bidirectional transference of adipose fat and blood glucose from the liver, and are a major component of human skin oils. (Wikipedia) De novo biosynthesis of triglycerides is also known as the phosphatidic acid pathway, and it is mainly associated with the liver and adipose tissue. All membrane-localized enzymes are coloured dark green in the image. First, dihydroxyacetone phosphate (or glycerone phosphate) from glycolysis is used by the cytosolic enzyme glycerol-3-phosphate dehydrogenase [NAD(+)] to synthesize sn-glycerol 3-phosphate. Second, the mitochondrial outer membrane enzyme glycerol-3-phosphate acyltransferase esterifies an acyl-group to the sn-1 position of sn-glycerol 3-phosphate to form 1-acyl-sn-glycerol 3-phosphate (lysophosphatidic acid or LPA). The next three steps are localized to the endoplasmic reticulum membrane. The enzyme 1-acyl-sn-glycerol-3-phosphate acyltransferase converts LPA into phosphatidic acid (1,2-diacyl-sn-glycerol 3-phosphate) by esterifying an acyl-group to the sn-2 position of the glycerol backbone. Next, magnesium-dependent phosphatidate phosphatase catalyzes the conversion of phosphatidic acid into diacylglycerol. Last, the enzyme diacylglycerol O-acyltransferase synthesizes triacylglycerol from diacylglycerol and a fatty acyl-CoA.

## Proteins
Glycerol-3-phosphate dehydrogenase [NAD(+)], cytoplasmic (Gpd1, Q5I0F4)

## Metabolites
Coenzyme A; DG(16:0/20:0/0:0); Dihydroxyacetone phosphate; Eicosanoyl-CoA; Glycerol 3-phosphate; Hydrogen Ion; LysoPA(16:0/0:0); NAD; NADH; PA(16:0/20:0); Phosphate; TG(16:0/20:0/18:3(6Z,9Z,12Z)); Water; γ-Linolenoyl-CoA

## Reactions among these elements
1. Dihydroxyacetone phosphate + NADH => Glycerol 3-phosphate + NAD; enzyme: Glycerol-3-phosphate dehydrogenase [NAD(+)], cytoplasmic
2. LysoPA(16:0/0:0) + Eicosanoyl-CoA => Coenzyme A + PA(16:0/20:0); enzyme: 1-Acyl-sn-glycerol-3-phosphate acyltransferase
3. PA(16:0/20:0) + Water => DG(16:0/20:0/0:0) + Phosphate; enzyme: Phosphatidate phosphatase
4. DG(16:0/20:0/0:0) + γ-Linolenoyl-CoA => TG(16:0/20:0/18:3(6Z,9Z,12Z)) + Coenzyme A; enzyme: Diacylglycerol O-acyltransferase

Pathway: De Novo Triacylglycerol Biosynthesis TG(16:0/20:0/18:3(6Z,9Z,12Z)) (PW169808)